One subsystem of Cylindrospermopsis_raciborskii_CS-505_net_KBase_model (jackmeersman/ComputationalBiologyResearch), a genome-scale metabolic model of Cylindrospermopsis raciborskii: 11 reactions and 9 genes.
The model file names no subsystems; reactions are grouped by the subsystem or pathway that their identifiers have in BiGG, VMH, KEGG or MetaCyc, so a group may be only a fragment of its pathway.

1. ATP:pantothenate 4'-phosphotransferase, EC 2.7.1.33
   ATP + PAN ⇌ ADP + H+ + 4-phosphopantothenate  (cytosol_0)
   Genes: kb|g.2127.peg.744

2. 4 Phosphopantothenate L cysteine ligase, EC 6.3.2.5
   CTP + L-Cysteine + 4-phosphopantothenate → PPi + CMP + 2 H+ + (R)-4'-Phosphopantothenoyl-L-cysteine  (cytosol_0)
   Genes: kb|g.2127.peg.3341

3. N-[(R)-4'-Phosphopantothenoyl]-L-cysteine carboxy-lyase, EC 4.1.1.36
   H+ + (R)-4'-Phosphopantothenoyl-L-cysteine → CO2 + Phosphopantetheine  (cytosol_0)
   Genes: (kb|g.2127.peg.3341) and (kb|g.2127.peg.3341)

4. ATP:pantetheine-4'-phosphate adenylyltransferase, EC 2.7.7.3
   ATP + Phosphopantetheine ⇌ PPi + Dephospho-CoA  (cytosol_0)
   Genes: ((kb|g.2127.peg.3194)) or ((kb|g.2127.peg.901))

5. ATP:dephospho-CoA 3'-phosphotransferase, EC 2.7.1.24
   ATP + Dephospho-CoA → ADP + CoA + H+  (cytosol_0)
   Genes: kb|g.2127.peg.872

6. 4 Phosphopantothenate L cysteine ligase, EC 6.3.2.5, 6.3.2.51
   ATP + L-Cysteine + 4-phosphopantothenate → PPi + AMP + 2 H+ + (R)-4'-Phosphopantothenoyl-L-cysteine  (cytosol_0)
   Genes: kb|g.2127.peg.3341

7. Pantoate NADP 2 oxidoreductase, EC 1.1.1.169
   NADP + Pantoate ⇌ NADPH + H+ + 2-Dehydropantoate  (cytosol_0)
   Genes: kb|g.2127.peg.1458

8. 5 10 Methylenetetrahydrofolate 3 methyl 2 oxobutanoate hydroxymethyltransferase, EC 2.1.2.11
   H2O + 3-Methyl-2-oxobutanoate + 5-10-Methylenetetrahydrofolate ⇌ Tetrahydrofolate + 2-Dehydropantoate  (cytosol_0)
   Genes: ((kb|g.2127.peg.1070)) or ((kb|g.2127.peg.3765))

9. 2,3-Dihydroxy-3-methylbutanoate:NADP+ oxidoreductase (isomerizing), EC 1.1.1.86
   NADPH + H+ + ALCTT ⇌ NADP + 2,3-Dihydroxy-isovalerate  (cytosol_0)
   Genes: ((kb|g.2127.peg.1458)) or ((kb|g.2127.peg.1458))

10. 2,3-Dihydroxy-3-methylbutanoate hydro-lyase, EC 4.2.1.9
   2,3-Dihydroxy-isovalerate → H2O + 3-Methyl-2-oxobutanoate  (cytosol_0)
   Genes: kb|g.2127.peg.620

11. CoA:apo-[acyl-carrier-protein] pantetheinephosphotransferase, EC 2.7.8.-, 2.7.8.7
   apo-ACP + CoA → Adenosine 3-5-bisphosphate + ACP  (cytosol_0)
   Genes: unknown gene

Genes: kb|g.2127.peg.3341, kb|g.2127.peg.620, kb|g.2127.peg.872, kb|g.2127.peg.3194, kb|g.2127.peg.901, kb|g.2127.peg.744, kb|g.2127.peg.1458, kb|g.2127.peg.1070, kb|g.2127.peg.3765

Subsystem: Pantothenate and CoA biosynthesis